CoA synthesis in Citrobacter koseri ATCC BAA-895
Subsystem of AGORA 1.03 Citrobacter koseri ATCC BAA-895, a genome-scale metabolic model of Citrobacter koseri ATCC BAA-895. It holds 11 reactions and 11 genes.

reaction | equation | compartment | EC | gene rule | PMID
MOHMT: 3-methyl-2-oxobutanoate hydroxymethyltransferase | 3-methyl-2-oxobutanoate + Water + 5,10-Methylenetetrahydrofolate => 2-Dehydropantoate + 5,6,7,8-Tetrahydrofolate | cytosol | 2.1.2.11 | 6666666.58943.peg.2787 | -
DPRr: 2 dehydropantoate 2 reductase | 2-Dehydropantoate + proton + Nicotinamide adenine dinucleotide phosphate - reduced <=> Nicotinamide adenine dinucleotide phosphate + (R)-Pantoate | cytosol | - | 6666666.58943.peg.2357 or 6666666.58943.peg.97 | -
PANTS: pantothenate synthase | beta-alanine + ATP + (R)-Pantoate => AMP + proton + (R)-Pantothenate + Diphosphate | cytosol | 6.3.2.1 | 6666666.58943.peg.2788 | -
PNTK: Pantothenate Kinase | ATP + (R)-Pantothenate => D-4-Phosphopantothenate + ADP + proton | cytosol | 2.7.1.33 | 6666666.58943.peg.3700 or 6666666.58943.peg.2600 | -
PPNCL3: Phosphopantothenate-Cysteine Ligase | D-4-Phosphopantothenate + ATP + L-cysteine => N-((R)-4-Phosphopantothenoyl)-L-cysteine + AMP + proton + Diphosphate | cytosol | 6.3.2, 6.3.2.5 | 6666666.58943.peg.4387 | -
PPCDC: Phosphopantothenoylcysteine Decarboxylase | N-((R)-4-Phosphopantothenoyl)-L-cysteine + proton => carbon dioxide + Pantetheine 4-phosphate | cytosol | 4.1.1.36 | 6666666.58943.peg.4387 and 6666666.58943.peg.4387 | -
PTPAT: Phosphopantetheine Adenylyltransferase (Ec 2.7.7.3) | ATP + proton + Pantetheine 4-phosphate => Dephospho-CoA + Diphosphate | cytosol | - | 6666666.58943.peg.4382 | -
DPCOAK: Dephospho Coenzyme A Kinase | ATP + Dephospho-CoA => ADP + Coenzyme A + proton | cytosol | 2.7.1.24 | 6666666.58943.peg.2826 | -
r0671: (R)-4-Phosphopantothenate:L-Cysteine Ligase Ec:6.3.2.5 | D-4-Phosphopantothenate + CTP + L-cysteine => N-((R)-4-Phosphopantothenoyl)-L-cysteine + CMP + proton + Diphosphate | cytosol | - | 6666666.58943.peg.4387 | -
ACPS1: acyl-carrier protein synthase | apoprotein + Coenzyme A => acyl carrier protein + proton + adenosine 3,5-bismonophosphate(4-) | cytosol | 2.7.8.7 | 6666666.58943.peg.188 | -
ACPpds: [acyl-carrier-protein] phosphodiesterase | acyl carrier protein + Water => apoprotein + proton + Pantetheine 4-phosphate | cytosol | 3.1.4.14 | 6666666.58943.peg.2379 | -

Genes: 6666666.58943.peg.188, 6666666.58943.peg.2379, 6666666.58943.peg.2826, 6666666.58943.peg.2357, 6666666.58943.peg.97, 6666666.58943.peg.2787, 6666666.58943.peg.2788, 6666666.58943.peg.3700, 6666666.58943.peg.2600, 6666666.58943.peg.4387, 6666666.58943.peg.4382